Inorganic Ion Transport and Metabolism in Mycoplasma arthritidis 158L3 1
Subsystem of EMBL GEMs Mycoplasma arthritidis 158L3 1, a genome-scale metabolic model of Mycoplasma arthritidis 158L3 1. It holds 11 reactions and 2 genes.
The model file names no subsystems; reactions are grouped by the subsystem or pathway that their identifiers have in BiGG, VMH, KEGG or MetaCyc, so a group may be only a fragment of its pathway.

1. Iron (II) transport via ABC system (periplasm)
   ATP [cytosol] + H2O [cytosol] + Fe2+ [periplasm] => ADP [cytosol] + Fe2+ [cytosol] + H+ [cytosol] + Phosphate [cytosol]
   Genes: WP_012498130.1

2. Fe-enterobactin transport via ABC system (periplasm), EC 3.6.3.34
   ATP [cytosol] + H2O [cytosol] + Fe-enterobactin [periplasm] => ADP [cytosol] + Fe-enterobactin [cytosol] + H+ [cytosol] + Phosphate [cytosol]

3. Fe-enterobactin reduction (Fe(III)-unloading)
   FADH2 + 2 Fe-enterobactin => 2 Enterochelin + FAD + 2 Fe2+ + 2 H+  (cytosol)

4. Enterochelin transport (secretion periplasm)
   Enterochelin [periplasm] + H+ [periplasm] => H+ [cytosol] + Enterochelin [extracellular space]

5. Magnesium (Mg+2) ABC transporter (ubtake, periplasm), EC 3.6.3.2
   ATP [cytosol] + H2O [cytosol] + Magnesium [periplasm] => ADP [cytosol] + H+ [cytosol] + Magnesium [cytosol] + Phosphate [cytosol]
   Genes: WP_012498009.1

6. Ammonia reversible transport (periplasm)
   Ammonium [periplasm] <=> Ammonium [cytosol]
   Genes: none (spontaneous)

7. Salmochelin S4 Fe III transport via ABC system periplasm
   ATP [cytosol] + H2O [cytosol] + Salmochelin-S4-Fe-III [periplasm] => ADP [cytosol] + H+ [cytosol] + Phosphate [cytosol] + Salmochelin-S4-Fe-III [cytosol]

8. Salmochelin S4 Fe III reduction Fe III unloading
   FADH2 + 2 Salmochelin-S4-Fe-III => FAD + 2 Fe2+ + 2 H+ + 2 Salmochelin-S4  (cytosol)

9. Salmochelin S4 transport secretion periplasm
   H+ [periplasm] + Salmochelin-S4 [periplasm] => H+ [cytosol] + Salmochelin-S4 [extracellular space]

10. Nickle (Ni+2) ABC transporter (periplasm), EC 3.6.3.24
   ATP [cytosol] + H2O [cytosol] + Nickel [cytosol] => ADP [cytosol] + H+ [cytosol] + Phosphate [cytosol] + Nickel [periplasm]

11. Nickel transport via ABC system (uptake, periplasm), EC 3.6.3.24
   ATP [cytosol] + H2O [cytosol] + Nickel [periplasm] => ADP [cytosol] + H+ [cytosol] + Nickel [cytosol] + Phosphate [cytosol]
   Genes: WP_012498009.1